MGYG000318321.gff (ParkinsonLab/ChickenGIT_modeling): L-lysine biosynthesis III
Organism: an organism or community that the file does not name
7 reactions and 6 genes.

reaction | equation | compartment | EC | gene rule | PMID
meso-2,6-diaminoheptanedioate carboxy-lyase (L-lysine-forming) | H+ + meso-2,6-Diaminopimelate → CO2 + L-Lysine | cytosol | 4.1.1.20 | MGYG000318321_15_37363_38661 | -
ATP:L-aspartate 4-phosphotransferase | ATP + L-Aspartate ⇌ ADP + 4-Phospho-L-aspartate | cytosol | 2.7.2.4 | MGYG000318321_4_80729_82030 | -
L-Aspartate-4-semialdehyde:NADP+ oxidoreductase (phosphorylating) | Phosphate + NADP + L-Aspartate4-semialdehyde ⇌ H+ + NADPH + 4-Phospho-L-aspartate | cytosol | 1.2.1.11 | MGYG000318321_14_39044_40072 | -
L-Aspartate-4-semialdehyde hydro-lyase (adding pyruvate and cyclizing) | Pyruvate + L-Aspartate4-semialdehyde → H+ + H2O + (2S,4S)-4-Hydroxy-2,3,4,5-tetrahydrodipicolinate | cytosol | 4.3.3.7, 4.2.1.52 | MGYG000318321_14_40113_40994 | -
2,3,4,5-Tetrahydrodipicolinate:NAD+ oxidoreductase | H+ + NADH + (2S,4S)-4-Hydroxy-2,3,4,5-tetrahydrodipicolinate → H2O + NAD + tetrahydrodipicolinate | cytosol | 1.17.1.8, 1.3.1.26 | MGYG000318321_14_41002_41751 | -
2,3,4,5-Tetrahydrodipicolinate:NADP+ oxidoreductase | H+ + NADPH + (2S,4S)-4-Hydroxy-2,3,4,5-tetrahydrodipicolinate → H2O + NADP + tetrahydrodipicolinate | cytosol | 1.17.1.8, 1.3.1.26 | MGYG000318321_14_41002_41751 | -
meso-2,6-diaminoheptanedioate:NADP+ oxidoreductase (deaminating) | H2O + NADP + meso-2,6-Diaminopimelate ⇌ H+ + NADPH + NH3 + L-2-Amino-6-oxopimelate | cytosol | 1.4.1.16 | MGYG000318321_12_20288_21271 | -

Genes: MGYG000318321_15_37363_38661, MGYG000318321_4_80729_82030, MGYG000318321_14_39044_40072, MGYG000318321_14_40113_40994, MGYG000318321_12_20288_21271, MGYG000318321_14_41002_41751